Achromobacter_insuavis_AXX-A_fna_assembly_RAST_fbamodel_SEED_model (opencobra/COBRA.papers): Arginine and proline metabolism
Organism: Achromobacter insuavis
25 reactions and 46 genes.
The model file names no subsystems; reactions are grouped by the subsystem or pathway that their identifiers have in BiGG, VMH, KEGG or MetaCyc, so a group may be only a fragment of its pathway.

1. trans 4 Hydroxy L proline acceptor oxidoreductase (rxn02359_c0), EC 1.5.-.-
   FAD + trans-4-Hydroxy-L-proline <-> FADH2 + 3-Hydroxy-L-1-pyrroline-5-carboxylate  (cytosol_0)
   Genes: Achromobacter_insuavis_AXX-A.fna_assembly.RAST.CDS.6075 or Achromobacter_insuavis_AXX-A.fna_assembly.RAST.CDS.4202 or Achromobacter_insuavis_AXX-A.fna_assembly.RAST.CDS.6076

2. 1-Pyrroline-4-hydroxy-2-carboxylate aminohydrolase (decyclizing) (rxn01635_c0), EC 3.5.4.22
   NH3 + 2,5-Dioxopentanoate -> H2O + H+ + 1-Pyrroline-4-hydroxy-2-carboxylate  (cytosol_0)
   Genes: Achromobacter_insuavis_AXX-A.fna_assembly.RAST.CDS.5298 or Achromobacter_insuavis_AXX-A.fna_assembly.RAST.CDS.2909

3. N2-Acetyl-L-ornithine:2-oxoglutarate aminotransferase (rxn01637_c0), EC 2.6.1.11
   2-Oxoglutarate + N-Acetylornithine <-> L-Glutamate + 2-Acetamido-5-oxopentanoate  (cytosol_0)
   Genes: Achromobacter_insuavis_AXX-A.fna_assembly.RAST.CDS.3934 or Achromobacter_insuavis_AXX-A.fna_assembly.RAST.CDS.2207 or Achromobacter_insuavis_AXX-A.fna_assembly.RAST.CDS.2199 or Achromobacter_insuavis_AXX-A.fna_assembly.RAST.CDS.2206

4. ATP:L-glutamate 5-phosphotransferase (rxn00179_c0), EC 2.7.2.11
   ATP + L-Glutamate -> ADP + L-Glutamyl 5-phosphate  (cytosol_0)
   Genes: Achromobacter_insuavis_AXX-A.fna_assembly.RAST.CDS.1678

5. L glutamate 5 semialdehyde NADP plus 5 oxidoreductase phosphorylating (rxn02373_c0), EC 1.2.1.41
   NADPH + H+ + L-Glutamyl 5-phosphate -> NADP + Phosphate + L-Glutamate5-semialdehyde  (cytosol_0)
   Genes: Achromobacter_insuavis_AXX-A.fna_assembly.RAST.CDS.562

6. L-glutamate 5-semialdehyde dehydratase (spontaneous) (rxn02374_c0)
   L-Glutamate5-semialdehyde -> H2O + H+ + 1-Pyrroline-5-carboxylate  (cytosol_0)
   Genes: unknown gene

7. Proline dehydrogenase (rxn09188_c0), EC 1.5.99.8
   FAD + L-Proline <-> FADH2 + 1-Pyrroline-5-carboxylate  (cytosol_0)
   Genes: Achromobacter_insuavis_AXX-A.fna_assembly.RAST.CDS.6076 or Achromobacter_insuavis_AXX-A.fna_assembly.RAST.CDS.6075 or Achromobacter_insuavis_AXX-A.fna_assembly.RAST.CDS.4202

8. L-Proline:NADP+ 5-oxidoreductase (rxn00931_c0), EC 1.5.1.2
   NADP + L-Proline <-> NADPH + 2 H+ + 1-Pyrroline-5-carboxylate  (cytosol_0)
   Genes: Achromobacter_insuavis_AXX-A.fna_assembly.RAST.CDS.4904

9. L-Proline:NAD+ 5-oxidoreductase (rxn00929_c0), EC 1.5.1.2
   NAD + L-Proline <-> NADH + 2 H+ + 1-Pyrroline-5-carboxylate  (cytosol_0)
   Genes: Achromobacter_insuavis_AXX-A.fna_assembly.RAST.CDS.4904

10. L-Glutamate 5-semialdehyde:NAD+ oxidoreductase (rxn00183_c0), EC 1.2.1.88, 1.5.1.12
   H2O + NAD + L-Glutamate5-semialdehyde -> NADH + L-Glutamate + 2 H+  (cytosol_0)
   Genes: Achromobacter_insuavis_AXX-A.fna_assembly.RAST.CDS.6076 or Achromobacter_insuavis_AXX-A.fna_assembly.RAST.CDS.6075

11. Acetyl-CoA:L-glutamate N-acetyltransferase (rxn00192_c0), EC 2.3.1.1
   Acetyl-CoA + L-Glutamate -> CoA + H+ + N-Acetyl-L-glutamate  (cytosol_0)
   Genes: Achromobacter_insuavis_AXX-A.fna_assembly.RAST.CDS.3956 or Achromobacter_insuavis_AXX-A.fna_assembly.RAST.CDS.2702

12. N2-Acetyl-L-ornithine:L-glutamate N-acetyltransferase (rxn01636_c0), EC 2.3.1.35
   L-Glutamate + N-Acetylornithine <-> Ornithine + N-Acetyl-L-glutamate  (cytosol_0)
   Genes: Achromobacter_insuavis_AXX-A.fna_assembly.RAST.CDS.2702

13. L ornithine carboxy lyase putrescine forming (rxn00470_c0), EC 4.1.1.17
   Ornithine + H+ -> CO2 + Putrescine  (cytosol_0)
   Genes: Achromobacter_insuavis_AXX-A.fna_assembly.RAST.CDS.1375

14. L ornithine ammonia lyase cyclizing L proline forming (rxn00471_c0), EC 4.3.1.12
   Ornithine -> NH3 + L-Proline  (cytosol_0)
   Genes: Achromobacter_insuavis_AXX-A.fna_assembly.RAST.CDS.2404 or Achromobacter_insuavis_AXX-A.fna_assembly.RAST.CDS.1251 or Achromobacter_insuavis_AXX-A.fna_assembly.RAST.CDS.1672 or Achromobacter_insuavis_AXX-A.fna_assembly.RAST.CDS.5065 or Achromobacter_insuavis_AXX-A.fna_assembly.RAST.CDS.6056

15. proline racemase (rxn00933_c0), EC 5.1.1.4
   L-Proline <-> D-Proline  (cytosol_0)
   Genes: Achromobacter_insuavis_AXX-A.fna_assembly.RAST.CDS.595

16. N2-Acetyl-L-ornithine amidohydrolase (rxn00469_c0), EC 3.5.1.14, 3.5.1.16
   H2O + N-Acetylornithine <-> Acetate + Ornithine  (cytosol_0)
   Genes: Achromobacter_insuavis_AXX-A.fna_assembly.RAST.CDS.1171 or Achromobacter_insuavis_AXX-A.fna_assembly.RAST.CDS.130 or Achromobacter_insuavis_AXX-A.fna_assembly.RAST.CDS.5833 or Achromobacter_insuavis_AXX-A.fna_assembly.RAST.CDS.3502 or Achromobacter_insuavis_AXX-A.fna_assembly.RAST.CDS.3609

17. Carbamoyl-phosphate:L-ornithine carbamoyltransferase (rxn01019_c0), EC 2.1.3.3
   Ornithine + Carbamoylphosphate -> Phosphate + H+ + Citrulline  (cytosol_0)
   Genes: Achromobacter_insuavis_AXX-A.fna_assembly.RAST.CDS.3933

18. ATP:N-acetyl-L-glutamate 5-phosphotransferase (rxn01917_c0), EC 2.7.2.8
   ATP + N-Acetyl-L-glutamate <-> ADP + n-acetylglutamyl-phosphate  (cytosol_0)
   Genes: Achromobacter_insuavis_AXX-A.fna_assembly.RAST.CDS.1762

19. N acetyl L glutamate 5 semialdehyde NADP plus 5 oxidoreductase phosphrylating (rxn02465_c0), EC 1.2.1.38
   NADPH + H+ + n-acetylglutamyl-phosphate -> NADP + Phosphate + 2-Acetamido-5-oxopentanoate  (cytosol_0)
   Genes: Achromobacter_insuavis_AXX-A.fna_assembly.RAST.CDS.2803 or Achromobacter_insuavis_AXX-A.fna_assembly.RAST.CDS.5241

20. 4-Guanidinobutanamide amidohydrolase (rxn02275_c0), EC 3.5.1.4
   H2O + 4-Guanidinobutanamide -> NH3 + 4-Guanidinobutanoate  (cytosol_0)
   Genes: Achromobacter_insuavis_AXX-A.fna_assembly.RAST.CDS.1669 or Achromobacter_insuavis_AXX-A.fna_assembly.RAST.CDS.421 or Achromobacter_insuavis_AXX-A.fna_assembly.RAST.CDS.4626

21. L arginine carboxy lyase agmatine forming (rxn00405_c0), EC 4.1.1.19
   L-Arginine + H+ -> CO2 + Agmatine  (cytosol_0)
   Genes: Achromobacter_insuavis_AXX-A.fna_assembly.RAST.CDS.1375

22. L-Arginine amidinohydrolase (rxn00394_c0), EC 3.5.3.1
   H2O + L-Arginine -> Ornithine + Urea  (cytosol_0)
   Genes: Achromobacter_insuavis_AXX-A.fna_assembly.RAST.CDS.4923

23. 4-Aminobutyraldehyde:NAD+ oxidoreductase (rxn01459_c0), EC 1.2.1.3
   H2O + NADP + 4-Aminobutanal -> NADPH + 2 H+ + GABA  (cytosol_0)
   Genes: Achromobacter_insuavis_AXX-A.fna_assembly.RAST.CDS.4403 or Achromobacter_insuavis_AXX-A.fna_assembly.RAST.CDS.2069 or Achromobacter_insuavis_AXX-A.fna_assembly.RAST.CDS.5140 or Achromobacter_insuavis_AXX-A.fna_assembly.RAST.CDS.1246 or Achromobacter_insuavis_AXX-A.fna_assembly.RAST.CDS.2498 or Achromobacter_insuavis_AXX-A.fna_assembly.RAST.CDS.4119 or Achromobacter_insuavis_AXX-A.fna_assembly.RAST.CDS.1487

24. 4-aminobutanal:NAD+ 1-oxidoreductase (rxn01851_c0), EC 1.2.1.-, 1.2.1.19, 1.2.1.3
   H2O + NAD + 4-Aminobutanal -> NADH + 2 H+ + GABA  (cytosol_0)
   Genes: Achromobacter_insuavis_AXX-A.fna_assembly.RAST.CDS.4403 or Achromobacter_insuavis_AXX-A.fna_assembly.RAST.CDS.2069 or Achromobacter_insuavis_AXX-A.fna_assembly.RAST.CDS.5140 or Achromobacter_insuavis_AXX-A.fna_assembly.RAST.CDS.2498 or Achromobacter_insuavis_AXX-A.fna_assembly.RAST.CDS.1246 or Achromobacter_insuavis_AXX-A.fna_assembly.RAST.CDS.4119 or Achromobacter_insuavis_AXX-A.fna_assembly.RAST.CDS.1487

25. Urea-1-carboxylate amidohydrolase (rxn00002_c0), EC 3.5.1.54
   H2O + 3 H+ + Allophanate -> 2 CO2 + 2 NH3  (cytosol_0)
   Genes: Achromobacter_insuavis_AXX-A.fna_assembly.RAST.CDS.912 or ((Achromobacter_insuavis_AXX-A.fna_assembly.RAST.CDS.2613 or Achromobacter_insuavis_AXX-A.fna_assembly.RAST.CDS.2350) and (Achromobacter_insuavis_AXX-A.fna_assembly.RAST.CDS.2349 or Achromobacter_insuavis_AXX-A.fna_assembly.RAST.CDS.2614))